Fatty acid metabolism - Colwellia sp. PAMC 20917
KEGG pathway coz01212
Organism: Colwellia sp. PAMC 20917 (Prokaryotes > Bacteria > other Gammaproteobacteria > Colwellia)
The steps and any description are KEGG's general ones. This genome's genes are matched to them by orthology.
Class: Pathway map

Fatty acid biosynthesis, elongation (module M00083, complete in this genome)
(1) Acetyl-[acyl-carrier protein] + Malonyl-[acyl-carrier protein] => Acetoacetyl-[acp]. Acetyl-[acyl-carrier protein] + Malonyl-[acyl-carrier protein] <=> Acetoacetyl-[acp] + CO2 + Acyl-carrier protein (R04355, EC 2.3.1.179, 2.3.1.41). Catalysed by 3-oxoacyl-[acyl-carrier-protein] synthase I: A3Q34_04620; 3-oxoacyl-[acyl-carrier-protein] synthase II: A3Q34_17450.
(2) Acetoacetyl-[acp] => (3R)-3-Hydroxybutanoyl-[acyl-carrier protein]. (3R)-3-Hydroxybutanoyl-[acyl-carrier protein] + NADP+ <=> Acetoacetyl-[acp] + NADPH + H+ (R04533, EC 1.1.1.100). Catalysed by 3-oxoacyl-[acyl-carrier protein] reductase: A3Q34_02630, fabG (A3Q34_16650), fabG (A3Q34_17440), A3Q34_17730.
(3) (3R)-3-Hydroxybutanoyl-[acyl-carrier protein] => But-2-enoyl-[acyl-carrier protein]. (3R)-3-Hydroxybutanoyl-[acyl-carrier protein] <=> But-2-enoyl-[acyl-carrier protein] + H2O (R04428, EC 4.2.1.59). Catalysed by 3-hydroxyacyl-[acyl-carrier protein] dehydratase / trans-2-decenoyl-[acyl-carrier protein] isomerase: A3Q34_01230; 3-hydroxyacyl-[acyl-carrier-protein] dehydratase: A3Q34_03275.
(4) But-2-enoyl-[acyl-carrier protein] => Butyryl-[acp]. Butyryl-[acp] + NAD+ <=> But-2-enoyl-[acyl-carrier protein] + NADH + H+ (R04429, EC 1.3.1.9). Catalysed by enoyl-[acyl-carrier protein] reductase / trans-2-enoyl-CoA reductase (NAD+): A3Q34_14570.
(5) Butyryl-[acp] + Malonyl-[acyl-carrier protein] => 3-Oxohexanoyl-[acp]. Butyryl-[acp] + Malonyl-[acyl-carrier protein] <=> 3-Oxohexanoyl-[acp] + CO2 + Acyl-carrier protein (R04952, EC 2.3.1.179, 2.3.1.41). Catalysed by 3-oxoacyl-[acyl-carrier-protein] synthase I: A3Q34_04620; 3-oxoacyl-[acyl-carrier-protein] synthase II: A3Q34_17450.
(6) 3-Oxohexanoyl-[acp] => (3R)-3-Hydroxyhexanoyl-[acyl-carrier protein]. (3R)-3-Hydroxyhexanoyl-[acyl-carrier protein] + NADP+ <=> 3-Oxohexanoyl-[acp] + NADPH + H+ (R04953, EC 1.1.1.100). Catalysed by 3-oxoacyl-[acyl-carrier protein] reductase: A3Q34_02630, fabG, A3Q34_17730.
(7) (3R)-3-Hydroxyhexanoyl-[acyl-carrier protein] => trans-Hex-2-enoyl-[acp]. (3R)-3-Hydroxyhexanoyl-[acyl-carrier protein] <=> trans-Hex-2-enoyl-[acp] + H2O (R04954, EC 4.2.1.59). Catalysed by 3-hydroxyacyl-[acyl-carrier protein] dehydratase / trans-2-decenoyl-[acyl-carrier protein] isomerase: A3Q34_01230; 3-hydroxyacyl-[acyl-carrier-protein] dehydratase: A3Q34_03275.
(8) trans-Hex-2-enoyl-[acp] => Hexanoyl-[acp]. Hexanoyl-[acp] + NAD+ <=> trans-Hex-2-enoyl-[acp] + NADH + H+ (R04955, EC 1.3.1.9). Catalysed by enoyl-[acyl-carrier protein] reductase / trans-2-enoyl-CoA reductase (NAD+): A3Q34_14570.
(9) Hexanoyl-[acp] + Malonyl-[acyl-carrier protein] => 3-Oxooctanoyl-[acp]. Hexanoyl-[acp] + Malonyl-[acyl-carrier protein] <=> 3-Oxooctanoyl-[acp] + CO2 + Acyl-carrier protein (R04957, EC 2.3.1.179, 2.3.1.41). Catalysed by 3-oxoacyl-[acyl-carrier-protein] synthase I: A3Q34_04620; 3-oxoacyl-[acyl-carrier-protein] synthase II: A3Q34_17450.
(10) 3-Oxooctanoyl-[acp] => (3R)-3-Hydroxyoctanoyl-[acyl-carrier protein]. (3R)-3-Hydroxyoctanoyl-[acyl-carrier protein] + NADP+ <=> 3-Oxooctanoyl-[acp] + NADPH + H+ (R04536, EC 1.1.1.100). Catalysed by 3-oxoacyl-[acyl-carrier protein] reductase: A3Q34_02630, fabG, A3Q34_17730.
(11) (3R)-3-Hydroxyoctanoyl-[acyl-carrier protein] => trans-Oct-2-enoyl-[acp]. (3R)-3-Hydroxyoctanoyl-[acyl-carrier protein] <=> trans-Oct-2-enoyl-[acp] + H2O (R04537, EC 4.2.1.59). Catalysed by 3-hydroxyacyl-[acyl-carrier protein] dehydratase / trans-2-decenoyl-[acyl-carrier protein] isomerase: A3Q34_01230; 3-hydroxyacyl-[acyl-carrier-protein] dehydratase: A3Q34_03275.
(12) trans-Oct-2-enoyl-[acp] => Octanoyl-[acp]. Octanoyl-[acp] + NAD+ <=> trans-Oct-2-enoyl-[acp] + NADH + H+ (R04958, EC 1.3.1.9). Catalysed by enoyl-[acyl-carrier protein] reductase / trans-2-enoyl-CoA reductase (NAD+): A3Q34_14570.
(13) Octanoyl-[acp] + Malonyl-[acyl-carrier protein] => 3-Oxodecanoyl-[acp]. Octanoyl-[acp] + Malonyl-[acyl-carrier protein] <=> 3-Oxodecanoyl-[acp] + CO2 + Acyl-carrier protein (R04960, EC 2.3.1.179, 2.3.1.41). Catalysed by 3-oxoacyl-[acyl-carrier-protein] synthase I: A3Q34_04620; 3-oxoacyl-[acyl-carrier-protein] synthase II: A3Q34_17450.
(14) 3-Oxodecanoyl-[acp] => (3R)-3-Hydroxydecanoyl-[acyl-carrier protein]. (3R)-3-Hydroxydecanoyl-[acyl-carrier protein] + NADP+ <=> 3-Oxodecanoyl-[acp] + NADPH (R04534, EC 1.1.1.100). Catalysed by 3-oxoacyl-[acyl-carrier protein] reductase: A3Q34_02630, fabG, A3Q34_17730.
(15) (3R)-3-Hydroxydecanoyl-[acyl-carrier protein] => trans-Dec-2-enoyl-[acp]. (3R)-3-Hydroxydecanoyl-[acyl-carrier protein] <=> trans-Dec-2-enoyl-[acp] + H2O (R04535, EC 4.2.1.59). Catalysed by 3-hydroxyacyl-[acyl-carrier protein] dehydratase / trans-2-decenoyl-[acyl-carrier protein] isomerase: A3Q34_01230; 3-hydroxyacyl-[acyl-carrier-protein] dehydratase: A3Q34_03275.
(16) trans-Dec-2-enoyl-[acp] => Decanoyl-[acp]. Decanoyl-[acp] + NAD+ <=> trans-Dec-2-enoyl-[acp] + NADH + H+ (R04961, EC 1.3.1.9). Catalysed by enoyl-[acyl-carrier protein] reductase / trans-2-enoyl-CoA reductase (NAD+): A3Q34_14570.
(17) Decanoyl-[acp] + Malonyl-[acyl-carrier protein] => 3-Oxododecanoyl-[acp]. Decanoyl-[acp] + Malonyl-[acyl-carrier protein] <=> 3-Oxododecanoyl-[acp] + CO2 + Acyl-carrier protein (R04963, EC 2.3.1.179, 2.3.1.41). Catalysed by 3-oxoacyl-[acyl-carrier-protein] synthase I: A3Q34_04620; 3-oxoacyl-[acyl-carrier-protein] synthase II: A3Q34_17450.
(18) 3-Oxododecanoyl-[acp] => (3R)-3-Hydroxydodecanoyl-[acyl-carrier protein]. (3R)-3-Hydroxydodecanoyl-[acyl-carrier protein] + NADP+ <=> 3-Oxododecanoyl-[acp] + NADPH + H+ (R04964, EC 1.1.1.100). Catalysed by 3-oxoacyl-[acyl-carrier protein] reductase: A3Q34_02630, fabG, A3Q34_17730.
(19) (3R)-3-Hydroxydodecanoyl-[acyl-carrier protein] => trans-Dodec-2-enoyl-[acp]. (3R)-3-Hydroxydodecanoyl-[acyl-carrier protein] <=> trans-Dodec-2-enoyl-[acp] + H2O (R04965, EC 4.2.1.59). Catalysed by 3-hydroxyacyl-[acyl-carrier protein] dehydratase / trans-2-decenoyl-[acyl-carrier protein] isomerase: A3Q34_01230; 3-hydroxyacyl-[acyl-carrier-protein] dehydratase: A3Q34_03275.
(20) trans-Dodec-2-enoyl-[acp] => Dodecanoyl-[acyl-carrier protein]. Dodecanoyl-[acyl-carrier protein] + NAD+ <=> trans-Dodec-2-enoyl-[acp] + NADH + H+ (R04724, EC 1.3.1.9). Catalysed by enoyl-[acyl-carrier protein] reductase / trans-2-enoyl-CoA reductase (NAD+): A3Q34_14570.
(21) Dodecanoyl-[acyl-carrier protein] + Malonyl-[acyl-carrier protein] => 3-Oxotetradecanoyl-[acp]. Dodecanoyl-[acyl-carrier protein] + Malonyl-[acyl-carrier protein] <=> 3-Oxotetradecanoyl-[acp] + CO2 + Acyl-carrier protein (R04726, EC 2.3.1.179, 2.3.1.41). Catalysed by 3-oxoacyl-[acyl-carrier-protein] synthase I: A3Q34_04620; 3-oxoacyl-[acyl-carrier-protein] synthase II: A3Q34_17450.
(22) 3-Oxotetradecanoyl-[acp] => (3R)-3-Hydroxytetradecanoyl-[acyl-carrier protein]. (3R)-3-Hydroxytetradecanoyl-[acyl-carrier protein] + NADP+ <=> 3-Oxotetradecanoyl-[acp] + NADPH + H+ (R04566, EC 1.1.1.100). Catalysed by 3-oxoacyl-[acyl-carrier protein] reductase: A3Q34_02630, fabG, A3Q34_17730.
(23) (3R)-3-Hydroxytetradecanoyl-[acyl-carrier protein] => trans-Tetradec-2-enoyl-[acp]. (3R)-3-Hydroxytetradecanoyl-[acyl-carrier protein] <=> trans-Tetradec-2-enoyl-[acp] + H2O (R04568, EC 4.2.1.59). Catalysed by 3-hydroxyacyl-[acyl-carrier protein] dehydratase / trans-2-decenoyl-[acyl-carrier protein] isomerase: A3Q34_01230; 3-hydroxyacyl-[acyl-carrier-protein] dehydratase: A3Q34_03275.
(24) trans-Tetradec-2-enoyl-[acp] => Tetradecanoyl-[acp]. Tetradecanoyl-[acp] + NAD+ <=> trans-Tetradec-2-enoyl-[acp] + NADH + H+ (R04966, EC 1.3.1.9). Catalysed by enoyl-[acyl-carrier protein] reductase / trans-2-enoyl-CoA reductase (NAD+): A3Q34_14570.
(25) Tetradecanoyl-[acp] + Malonyl-[acyl-carrier protein] => 3-Oxohexadecanoyl-[acp]. Tetradecanoyl-[acp] + Malonyl-[acyl-carrier protein] <=> 3-Oxohexadecanoyl-[acp] + CO2 + Acyl-carrier protein (R04968, EC 2.3.1.179, 2.3.1.41). Catalysed by 3-oxoacyl-[acyl-carrier-protein] synthase I: A3Q34_04620; 3-oxoacyl-[acyl-carrier-protein] synthase II: A3Q34_17450.
(26) 3-Oxohexadecanoyl-[acp] => (3R)-3-Hydroxypalmitoyl-[acyl-carrier protein]. (3R)-3-Hydroxypalmitoyl-[acyl-carrier protein] + NADP+ <=> 3-Oxohexadecanoyl-[acp] + NADPH + H+ (R04543, EC 1.1.1.100). Catalysed by 3-oxoacyl-[acyl-carrier protein] reductase: A3Q34_02630, fabG, A3Q34_17730.
(27) (3R)-3-Hydroxypalmitoyl-[acyl-carrier protein] => trans-Hexadec-2-enoyl-[acp]. (3R)-3-Hydroxypalmitoyl-[acyl-carrier protein] <=> trans-Hexadec-2-enoyl-[acp] + H2O (R04544, EC 4.2.1.59). Catalysed by 3-hydroxyacyl-[acyl-carrier protein] dehydratase / trans-2-decenoyl-[acyl-carrier protein] isomerase: A3Q34_01230; 3-hydroxyacyl-[acyl-carrier-protein] dehydratase: A3Q34_03275.
(28) trans-Hexadec-2-enoyl-[acp] => Hexadecanoyl-[acp]. Hexadecanoyl-[acp] + NAD+ <=> trans-Hexadec-2-enoyl-[acp] + NADH + H+ (R04969, EC 1.3.1.9). Catalysed by enoyl-[acyl-carrier protein] reductase / trans-2-enoyl-CoA reductase (NAD+): A3Q34_14570.

beta-Oxidation (module M00087, complete in this genome)
(1) Palmitoyl-CoA => trans-Hexadec-2-enoyl-CoA. Palmitoyl-CoA + FAD <=> trans-Hexadec-2-enoyl-CoA + FADH2 (R01279, EC 1.3.8.7, 1.3.99.-). Catalysed by acyl-CoA dehydrogenase: A3Q34_19610; acyl-CoA dehydrogenase: fadE (A3Q34_02415).
(2) trans-Hexadec-2-enoyl-CoA <=> (S)-3-Hydroxyhexadecanoyl-CoA. (S)-3-Hydroxyhexadecanoyl-CoA <=> trans-Hexadec-2-enoyl-CoA + H2O (R04738, EC 4.2.1.17). Catalysed by 3-hydroxyacyl-CoA dehydrogenase / enoyl-CoA hydratase / 3-hydroxybutyryl-CoA epimerase: fadJ (A3Q34_14950); 3-hydroxyacyl-CoA dehydrogenase / enoyl-CoA hydratase / 3-hydroxybutyryl-CoA epimerase / enoyl-CoA isomerase: fadB (A3Q34_08220).
(3) (S)-3-Hydroxyhexadecanoyl-CoA <=> 3-Oxopalmitoyl-CoA. (S)-3-Hydroxyhexadecanoyl-CoA + NAD+ <=> 3-Oxopalmitoyl-CoA + NADH + H+ (R04737, EC 1.1.1.35). Catalysed by 3-hydroxyacyl-CoA dehydrogenase / enoyl-CoA hydratase / 3-hydroxybutyryl-CoA epimerase: fadJ; 3-hydroxyacyl-CoA dehydrogenase / enoyl-CoA hydratase / 3-hydroxybutyryl-CoA epimerase / enoyl-CoA isomerase: fadB; 3-hydroxyacyl-CoA dehydrogenase: A3Q34_17570.
(4) 3-Oxopalmitoyl-CoA <=> Tetradecanoyl-CoA + Acetyl-CoA. Tetradecanoyl-CoA + Acetyl-CoA <=> CoA + 3-Oxopalmitoyl-CoA (R03991, EC 2.3.1.16). Catalysed by acetyl-CoA acyltransferase: fadA (A3Q34_08215), A3Q34_14945, A3Q34_19640.
(5) Tetradecanoyl-CoA => trans-Tetradec-2-enoyl-CoA. Tetradecanoyl-CoA + FAD <=> trans-Tetradec-2-enoyl-CoA + FADH2 (R03990, EC 1.3.8.7, 1.3.99.-). Catalysed by acyl-CoA dehydrogenase: A3Q34_19610; acyl-CoA dehydrogenase: fadE.
(6) trans-Tetradec-2-enoyl-CoA <=> (S)-3-Hydroxytetradecanoyl-CoA. (S)-3-Hydroxytetradecanoyl-CoA <=> trans-Tetradec-2-enoyl-CoA + H2O (R04740, EC 4.2.1.17). Catalysed by 3-hydroxyacyl-CoA dehydrogenase / enoyl-CoA hydratase / 3-hydroxybutyryl-CoA epimerase: fadJ; 3-hydroxyacyl-CoA dehydrogenase / enoyl-CoA hydratase / 3-hydroxybutyryl-CoA epimerase / enoyl-CoA isomerase: fadB.
(7) (S)-3-Hydroxytetradecanoyl-CoA <=> 3-Oxotetradecanoyl-CoA. (S)-3-Hydroxytetradecanoyl-CoA + NAD+ <=> 3-Oxotetradecanoyl-CoA + NADH (R04739, EC 1.1.1.35). Catalysed by 3-hydroxyacyl-CoA dehydrogenase / enoyl-CoA hydratase / 3-hydroxybutyryl-CoA epimerase: fadJ; 3-hydroxyacyl-CoA dehydrogenase / enoyl-CoA hydratase / 3-hydroxybutyryl-CoA epimerase / enoyl-CoA isomerase: fadB; 3-hydroxyacyl-CoA dehydrogenase: A3Q34_17570.
(8) 3-Oxotetradecanoyl-CoA <=> Lauroyl-CoA + Acetyl-CoA. Lauroyl-CoA + Acetyl-CoA <=> CoA + 3-Oxotetradecanoyl-CoA (R03858, EC 2.3.1.16). Catalysed by acetyl-CoA acyltransferase: fadA, A3Q34_14945, A3Q34_19640.
(9) Lauroyl-CoA => 2-trans-Dodecenoyl-CoA. Lauroyl-CoA + FAD <=> 2-trans-Dodecenoyl-CoA + FADH2 (R03857, EC 1.3.8.7, 1.3.99.-). Catalysed by acyl-CoA dehydrogenase: A3Q34_19610; acyl-CoA dehydrogenase: fadE.
(10) 2-trans-Dodecenoyl-CoA <=> (S)-3-Hydroxydodecanoyl-CoA. (S)-3-Hydroxydodecanoyl-CoA <=> 2-trans-Dodecenoyl-CoA + H2O (R04170, EC 4.2.1.17). Catalysed by 3-hydroxyacyl-CoA dehydrogenase / enoyl-CoA hydratase / 3-hydroxybutyryl-CoA epimerase: fadJ; 3-hydroxyacyl-CoA dehydrogenase / enoyl-CoA hydratase / 3-hydroxybutyryl-CoA epimerase / enoyl-CoA isomerase: fadB.
(11) (S)-3-Hydroxydodecanoyl-CoA <=> 3-Oxododecanoyl-CoA. (S)-3-Hydroxydodecanoyl-CoA + NAD+ <=> 3-Oxododecanoyl-CoA + NADH + H+ (R04741, EC 1.1.1.35). Catalysed by 3-hydroxyacyl-CoA dehydrogenase / enoyl-CoA hydratase / 3-hydroxybutyryl-CoA epimerase: fadJ; 3-hydroxyacyl-CoA dehydrogenase / enoyl-CoA hydratase / 3-hydroxybutyryl-CoA epimerase / enoyl-CoA isomerase: fadB; 3-hydroxyacyl-CoA dehydrogenase: A3Q34_17570.
(12) 3-Oxododecanoyl-CoA <=> Decanoyl-CoA + Acetyl-CoA. Decanoyl-CoA + Acetyl-CoA <=> CoA + 3-Oxododecanoyl-CoA (R04742, EC 2.3.1.16). Catalysed by acetyl-CoA acyltransferase: fadA, A3Q34_14945, A3Q34_19640.
(13) Decanoyl-CoA => trans-Dec-2-enoyl-CoA. Decanoyl-CoA + FAD <=> trans-Dec-2-enoyl-CoA + FADH2 (R04754, EC 1.3.8.7, 1.3.99.-). Catalysed by acyl-CoA dehydrogenase: A3Q34_19610; acyl-CoA dehydrogenase: fadE.
(14) trans-Dec-2-enoyl-CoA <=> (S)-Hydroxydecanoyl-CoA. (S)-Hydroxydecanoyl-CoA <=> trans-Dec-2-enoyl-CoA + H2O (R04744, EC 4.2.1.17). Catalysed by 3-hydroxyacyl-CoA dehydrogenase / enoyl-CoA hydratase / 3-hydroxybutyryl-CoA epimerase: fadJ; 3-hydroxyacyl-CoA dehydrogenase / enoyl-CoA hydratase / 3-hydroxybutyryl-CoA epimerase / enoyl-CoA isomerase: fadB.
(15) (S)-Hydroxydecanoyl-CoA <=> 3-Oxodecanoyl-CoA. (S)-Hydroxydecanoyl-CoA + NAD+ <=> 3-Oxodecanoyl-CoA + NADH + H+ (R04743, EC 1.1.1.35). Catalysed by 3-hydroxyacyl-CoA dehydrogenase: A3Q34_17570.
(16) 3-Oxodecanoyl-CoA <=> Octanoyl-CoA + Acetyl-CoA. Octanoyl-CoA + Acetyl-CoA <=> CoA + 3-Oxodecanoyl-CoA (R03778, EC 2.3.1.16). Catalysed by acetyl-CoA acyltransferase: fadA, A3Q34_14945, A3Q34_19640.
(17) Octanoyl-CoA => trans-Oct-2-enoyl-CoA. Octanoyl-CoA + FAD <=> trans-Oct-2-enoyl-CoA + FADH2 (R03777, EC 1.3.8.7, 1.3.99.-). Catalysed by acyl-CoA dehydrogenase: A3Q34_19610; acyl-CoA dehydrogenase: fadE.
(18) trans-Oct-2-enoyl-CoA <=> (S)-3-Hydroxyoctanoyl-CoA. (S)-3-Hydroxyoctanoyl-CoA <=> trans-Oct-2-enoyl-CoA + H2O (R04746, EC 4.2.1.17). Catalysed by 3-hydroxyacyl-CoA dehydrogenase / enoyl-CoA hydratase / 3-hydroxybutyryl-CoA epimerase: fadJ; 3-hydroxyacyl-CoA dehydrogenase / enoyl-CoA hydratase / 3-hydroxybutyryl-CoA epimerase / enoyl-CoA isomerase: fadB.
(19) (S)-3-Hydroxyoctanoyl-CoA <=> 3-Oxooctanoyl-CoA. (S)-3-Hydroxyoctanoyl-CoA + NAD+ <=> 3-Oxooctanoyl-CoA + NADH + H+ (R04745, EC 1.1.1.35). Catalysed by 3-hydroxyacyl-CoA dehydrogenase / enoyl-CoA hydratase / 3-hydroxybutyryl-CoA epimerase: fadJ; 3-hydroxyacyl-CoA dehydrogenase / enoyl-CoA hydratase / 3-hydroxybutyryl-CoA epimerase / enoyl-CoA isomerase: fadB; 3-hydroxyacyl-CoA dehydrogenase: A3Q34_17570.
(20) 3-Oxooctanoyl-CoA <=> Hexanoyl-CoA + Acetyl-CoA. Hexanoyl-CoA + Acetyl-CoA <=> CoA + 3-Oxooctanoyl-CoA (R04747, EC 2.3.1.16). Catalysed by acetyl-CoA acyltransferase: fadA, A3Q34_14945, A3Q34_19640.
(21) Hexanoyl-CoA => trans-Hex-2-enoyl-CoA. Hexanoyl-CoA + FAD <=> trans-Hex-2-enoyl-CoA + FADH2 (R04751, EC 1.3.8.7, 1.3.99.-). Catalysed by acyl-CoA dehydrogenase: A3Q34_19610; acyl-CoA dehydrogenase: fadE.
(22) trans-Hex-2-enoyl-CoA <=> (S)-Hydroxyhexanoyl-CoA. (S)-Hydroxyhexanoyl-CoA <=> trans-Hex-2-enoyl-CoA + H2O (R04749, EC 4.2.1.17). Catalysed by 3-hydroxyacyl-CoA dehydrogenase / enoyl-CoA hydratase / 3-hydroxybutyryl-CoA epimerase: fadJ; 3-hydroxyacyl-CoA dehydrogenase / enoyl-CoA hydratase / 3-hydroxybutyryl-CoA epimerase / enoyl-CoA isomerase: fadB.
(23) (S)-Hydroxyhexanoyl-CoA <=> 3-Oxohexanoyl-CoA. (S)-Hydroxyhexanoyl-CoA + NAD+ <=> 3-Oxohexanoyl-CoA + NADH + H+ (R04748, EC 1.1.1.35). Catalysed by 3-hydroxyacyl-CoA dehydrogenase / enoyl-CoA hydratase / 3-hydroxybutyryl-CoA epimerase: fadJ; 3-hydroxyacyl-CoA dehydrogenase / enoyl-CoA hydratase / 3-hydroxybutyryl-CoA epimerase / enoyl-CoA isomerase: fadB; 3-hydroxyacyl-CoA dehydrogenase: A3Q34_17570.
(24) 3-Oxohexanoyl-CoA <=> Butanoyl-CoA + Acetyl-CoA. Acetyl-CoA + Butanoyl-CoA <=> CoA + 3-Oxohexanoyl-CoA (R01177, EC 2.3.1.16, 2.3.1.9). Catalysed by acetyl-CoA C-acetyltransferase: A3Q34_16585; acetyl-CoA acyltransferase: fadA, A3Q34_14945, A3Q34_19640.
(25) Butanoyl-CoA <=> Crotonoyl-CoA. Butanoyl-CoA + FAD <=> FADH2 + Crotonoyl-CoA (R01175, EC 1.3.8.7, 1.3.99.-). Catalysed by acyl-CoA dehydrogenase: A3Q34_19610; acyl-CoA dehydrogenase: fadE.
(26) Crotonoyl-CoA <=> (S)-3-Hydroxybutanoyl-CoA. (S)-3-Hydroxybutanoyl-CoA <=> Crotonoyl-CoA + H2O (R03026, EC 4.2.1.17). Catalysed by 3-hydroxyacyl-CoA dehydrogenase / enoyl-CoA hydratase / 3-hydroxybutyryl-CoA epimerase: fadJ; 3-hydroxyacyl-CoA dehydrogenase / enoyl-CoA hydratase / 3-hydroxybutyryl-CoA epimerase / enoyl-CoA isomerase: fadB.
(27) (S)-3-Hydroxybutanoyl-CoA <=> Acetoacetyl-CoA. (S)-3-Hydroxybutanoyl-CoA + NAD+ <=> Acetoacetyl-CoA + NADH + H+ (R01975, EC 1.1.1.35). Catalysed by 3-hydroxyacyl-CoA dehydrogenase / enoyl-CoA hydratase / 3-hydroxybutyryl-CoA epimerase: fadJ; 3-hydroxyacyl-CoA dehydrogenase / enoyl-CoA hydratase / 3-hydroxybutyryl-CoA epimerase / enoyl-CoA isomerase: fadB; 3-hydroxyacyl-CoA dehydrogenase: A3Q34_17570.
(28) Acetoacetyl-CoA <=> Acetyl-CoA. 2 Acetyl-CoA <=> CoA + Acetoacetyl-CoA (R00238, EC 2.3.1.16, 2.3.1.9). Catalysed by acetyl-CoA C-acetyltransferase: A3Q34_16585; acetyl-CoA acyltransferase: fadA, A3Q34_14945, A3Q34_19640.

Fatty acid biosynthesis, initiation (module M00082, complete in this genome)
(1) Acetyl-CoA => Malonyl-CoA. ATP + Acetyl-CoA + HCO3- <=> ADP + Orthophosphate + Malonyl-CoA (R00742, EC 6.4.1.2). Catalysed by acetyl-CoA carboxylase, biotin carboxylase subunit: A3Q34_08150; acetyl-CoA carboxylase carboxyl transferase subunit alpha: A3Q34_03250; acetyl-CoA carboxylase carboxyl transferase subunit beta: A3Q34_04590; acetyl-CoA carboxylase biotin carboxyl carrier protein: A3Q34_08145.
(2) Malonyl-CoA => Malonyl-[acyl-carrier protein]. Malonyl-CoA + Acyl-carrier protein <=> CoA + Malonyl-[acyl-carrier protein] (R01626, EC 2.3.1.39). Catalysed by [acyl-carrier-protein] S-malonyltransferase: A3Q34_12175, A3Q34_17435.
(3) From the substrate of step 1: Acetyl-CoA => Acetyl-[acyl-carrier protein]. Reaction R01624. No gene is listed for this step.
(4) Acetyl-[acyl-carrier protein] + Malonyl-[acyl-carrier protein] => Acetoacetyl-[acp]. Reaction R04355 (A3Q34_04620, A3Q34_17450), as in step 1 of module M00083.
- Alternative to steps 3-4: Acetyl-CoA + Malonyl-[acyl-carrier protein] => Acetoacetyl-[acp]. Acetyl-CoA + Malonyl-[acyl-carrier protein] <=> Acetoacetyl-[acp] + CoA + CO2 (R10707, EC 2.3.1.180). Catalysed by acetoacetyl-[acyl-carrier protein] synthase: A3Q34_12300.

Further reactions
- Hexadecanoic acid => Palmitoyl-CoA. ATP + Hexadecanoic acid + CoA <=> AMP + Palmitoyl-CoA + Diphosphate (R01280, EC 6.2.1.3). Catalysed by long-chain-fatty-acid---CoA ligase: A3Q34_06925, A3Q34_15865, A3Q34_19645.
- Hexadecanoyl-[acp] => 3-Oxostearoyl-[acp]. Hexadecanoyl-[acp] + Malonyl-[acyl-carrier protein] <=> 3-Oxostearoyl-[acp] + Acyl-carrier protein + CO2 (R07762, EC 2.3.1.179, 2.3.1.41). Catalysed by 3-oxoacyl-[acyl-carrier-protein] synthase I: A3Q34_04620; 3-oxoacyl-[acyl-carrier-protein] synthase II: A3Q34_17450.
- 3-Oxostearoyl-[acp] => (3R)-3-Hydroxyoctadecanoyl-[acyl-carrier protein]. 3-Oxostearoyl-[acp] + NADPH + H+ <=> (3R)-3-Hydroxyoctadecanoyl-[acyl-carrier protein] + NADP+ (R07763, EC 1.1.1.100). Catalysed by 3-oxoacyl-[acyl-carrier protein] reductase: A3Q34_02630, fabG, A3Q34_17730.
- (3R)-3-Hydroxyoctadecanoyl-[acyl-carrier protein] => (2E)-Octadecenoyl-[acp]. (3R)-3-Hydroxyoctadecanoyl-[acyl-carrier protein] <=> (2E)-Octadecenoyl-[acp] + H2O (R07764, EC 2.3.1.-, 4.2.1.-). Catalysed by 3-hydroxyacyl-[acyl-carrier-protein] dehydratase: A3Q34_03275.
- Links Stearoyl-CoA and Oleoyl-CoA. Stearoyl-CoA + 2 Ferrocytochrome b5 + Oxygen + 2 H+ <=> Oleoyl-CoA + 2 Ferricytochrome b5 + 2 H2O (R02222, EC 1.14.19.1). Catalysed by stearoyl-CoA desaturase (Delta-9 desaturase): A3Q34_12015.

Modules complete in this genome
- beta-Oxidation, acyl-CoA synthesis (M00086)
- Fatty acid biosynthesis, initiation (M00082)
- Fatty acid biosynthesis, elongation (M00083)
- beta-Oxidation (M00087)
